Microbial metabolism in diverse environments - Aurantivibrio infirmus 4NH20-0068
KEGG pathway aif01120
Organism: Aurantivibrio infirmus 4NH20-0068
Derived from the reference map by orthology, which does not show that the pathway is active here.
Only part of this genome's gene assignments is listed here.
Class: Pathway map

Reactions
* Fumarate <=> (S)-Malate. (S)-Malate <=> Fumarate + H2O (R01082, EC 4.2.1.2). Catalysed by fumarate hydratase, class II: fumC (NBRC116181_28350).
* Succinate <=> Succinyl-CoA. ATP + Succinate + CoA <=> ADP + Orthophosphate + Succinyl-CoA (R00405, EC 6.2.1.5). Catalysed by succinyl-CoA synthetase alpha subunit: sucD (NBRC116181_14200); succinyl-CoA synthetase beta subunit: sucC (NBRC116181_14190).
* Isocitrate <=> cis-Aconitate. Isocitrate <=> cis-Aconitate + H2O (R01900, EC 4.2.1.3). Catalysed by aconitate hydratase 2 / 2-methylisocitrate dehydratase: acnB (NBRC116181_19570).
* cis-Aconitate <=> Citrate. Citrate <=> cis-Aconitate + H2O (R01325, EC 4.2.1.3). Catalysed by aconitate hydratase 2 / 2-methylisocitrate dehydratase: acnB.
* Acetate <=> Acetyl-CoA. ATP + Acetate + CoA <=> AMP + Diphosphate + Acetyl-CoA (R00235, EC 6.2.1.1). Catalysed by acetyl-CoA synthetase: acs (NBRC116181_04050).
* Sulfate <=> Adenylyl sulfate. ATP + Sulfate <=> Diphosphate + Adenylyl sulfate (R00529, EC 2.7.7.4). Catalysed by sulfate adenylyltransferase subunit 2: cysD (NBRC116181_12510).
* (Z)-But-2-ene-1,2,3-tricarboxylate <=> (2S,3R)-3-Hydroxybutane-1,2,3-tricarboxylate. (2S,3R)-3-Hydroxybutane-1,2,3-tricarboxylate <=> (Z)-But-2-ene-1,2,3-tricarboxylate + H2O (R04425, EC 4.2.1.99). Catalysed by aconitate hydratase 2 / 2-methylisocitrate dehydratase: acnB.
* Pyruvate <=> Acetyl-CoA. Pyruvate + CoA + NAD+ <=> Acetyl-CoA + CO2 + NADH + H+ (R00209, EC 1.2.1.104). Catalysed by dihydrolipoyl dehydrogenase: lpdA (NBRC116181_14180).
* 2-Oxoglutarate <=> Succinyl-CoA. 2-Oxoglutarate + CoA + NAD+ <=> Succinyl-CoA + CO2 + NADH + H+ (R08549, EC 1.2.1.105). Catalysed by dihydrolipoyl dehydrogenase: lpdA.
* Urea <=> HCO3- + Ammonia. Urea + 2 H2O <=> HCO3- + 2 Ammonia (R13420, EC 3.5.1.5). Catalysed by urease subunit alpha: ureC (NBRC116181_00650).
* 2,3,4,5-Tetrahydrodipicolinate <=> (2S,4S)-4-Hydroxy-2,3,4,5-tetrahydrodipicolinate. 2,3,4,5-Tetrahydrodipicolinate + NAD+ + H2O <=> (2S,4S)-4-Hydroxy-2,3,4,5-tetrahydrodipicolinate + NADH + H+ (R04198, EC 1.17.1.8). Catalysed by 4-hydroxy-tetrahydrodipicolinate reductase: dapB (NBRC116181_29430).
* 2,3,4,5-Tetrahydrodipicolinate <=> (2S,4S)-4-Hydroxy-2,3,4,5-tetrahydrodipicolinate. 2,3,4,5-Tetrahydrodipicolinate + NADP+ + H2O <=> (2S,4S)-4-Hydroxy-2,3,4,5-tetrahydrodipicolinate + NADPH + H+ (R04199, EC 1.17.1.8). Catalysed by 4-hydroxy-tetrahydrodipicolinate reductase: dapB.
